Nostoc-punctiforme (paromita98/RECONSTRUCTION-OF-GENOME-SCALE-METABOLIC-MODEL): leucodelphinidin biosynthesis
Organism: Nostoc punctiforme
19 reactions and 1 gene.

1. flavonoid,NADPH:oxygen oxidoreductase (3'-hydroxylating) (rxn01765_c0), EC 1.14.14.82, 1.14.13.21
   H+ + O2 + NADPH + Naringenin => H2O + NADP + Eriodictyol  (cytosol)
   KEGG R02442; MetaNetX MNXR107508

2. flavanone,2-oxoglutarate:oxygen oxidoreductase (3-hydroxylating) (rxn02602_c0), EC 1.14.11.9
   O2 + 2-Oxoglutarate + Eriodictyol => CO2 + Succinate + Taxifolin  (cytosol)
   KEGG R03640; MetaNetX MNXR108319

3. leucocyanidin:NADP+ 4-oxidoreductase (rxn02598_c0), EC 1.1.1.219
   NADP + Resivit <=> H+ + NADPH + Taxifolin  (cytosol)
   Genes: NC_010628_1_6539812_6540753
   KEGG R03636; MetaNetX MNXR108315

4. flavanone,2-oxoglutarate:oxygen oxidoreductase (3-hydroxylating) (rxn01767_c0), EC 1.14.11.9
   O2 + 2-Oxoglutarate + Naringenin => CO2 + Succinate + Aromadendrin  (cytosol)
   KEGG R02444; MetaNetX MNXR107509

5. cis-3,4-leucopelargonidin:NADP+ 4-oxidoreductase (rxn02238_c0), EC 1.1.1.219
   NADP + cis-3,4-Leucopelargonidin <=> H+ + NADPH + Aromadendrin  (cytosol)
   Genes: NC_010628_1_6539812_6540753
   KEGG R03123; MetaNetX MNXR107963

6. flavonoid,NADPH:oxygen oxidoreductase (3'-hydroxylating) (rxn02239_c0), EC 1.14.14.82, 1.14.13.21
   H+ + O2 + NADPH + Aromadendrin => H2O + NADP + Taxifolin  (cytosol)
   KEGG R03124; MetaNetX MNXR107964

7. leucodelphinidin:NADP+ 4-oxidoreductase (rxn03413_c0), EC 1.1.1.219
   NADP + Leucodelphinidin <=> H+ + NADPH + Ampelopsin  (cytosol)
   Genes: NC_010628_1_6539812_6540753
   MetaNetX MNXR109286

8. flavanone,2-oxoglutarate:oxygen oxidoreductase (3-hydroxylating) (rxn03414_c0), EC 1.14.11.9
   O2 + 2-Oxoglutarate + Dihydrotricetin => CO2 + Succinate + Ampelopsin  (cytosol)
   MetaNetX MNXR109287

9. flavonoid,NADPH:oxygen oxidoreductase (3'-hydroxylating) (rxn04392_c0), EC 1.14.14.82, 1.14.13.21
   H+ + O2 + NADPH + Apigenin => H2O + NADP + Luteolin  (cytosol)
   KEGG R06537; MetaNetX MNXR110330

10. flavonoid,NADPH:oxygen oxidoreductase (3'-hydroxylating) (rxn04393_c0), EC 1.14.14.82, 1.14.13.21
   O2 + NADPH + Luteolin => H2O + NADP + Quercetin  (cytosol)

11. flavanone,2-oxoglutarate:oxygen oxidoreductase (3-hydroxylating) (rxn05073_c0), EC 1.14.11.9
   O2 + 2-Oxoglutarate + Flavanone => CO2 + Succinate + Dihydroflavonol  (cytosol)

12. flavanone,2-oxoglutarate:oxygen oxidoreductase (3-hydroxylating) (rxn07783_c0), EC 1.14.11.9
   O2 + 2-Oxoglutarate + Pinocembrin => CO2 + Succinate + Pinobanksin  (cytosol)
   KEGG R07993; MetaNetX MNXR111576

13. flavanone,2-oxoglutarate:oxygen oxidoreductase (3-hydroxylating) (rxn07786_c0), EC 1.14.11.9
   O2 + 2-Oxoglutarate + Liquiritigenin => CO2 + Succinate + Garbanzol  (cytosol)
   KEGG R07996; MetaNetX MNXR111579

14. 5-deoxyleucopelargonidin:NADP+ 4-oxidoreductase (rxn07788_c0), EC 1.1.1.219
   NADP + 5-Deoxyleucopelargonidin <=> H+ + NADPH + Garbanzol  (cytosol)
   Genes: NC_010628_1_6539812_6540753
   KEGG R07998; MetaNetX MNXR111581

15. flavonoid,NADPH:oxygen oxidoreductase (3'-hydroxylating) (rxn07822_c0), EC 1.14.14.82, 1.14.13.21
   H+ + O2 + NADPH + Garbanzol => H2O + NADP + Fustin  (cytosol)
   KEGG R08032; MetaNetX MNXR111614

16. 5-deoxyleucocyanidin:NADP+ 4-oxidoreductase (rxn07789_c0), EC 1.1.1.219
   NADP + Fisetinin-3,4-diol <=> H+ + NADPH + Fustin  (cytosol)
   Genes: NC_010628_1_6539812_6540753
   KEGG R07999; MetaNetX MNXR111582

17. flavonoid,NADPH:oxygen oxidoreductase (3'-hydroxylating) (rxn07792_c0), EC 1.14.14.82, 1.14.13.21
   H+ + O2 + NADPH + Liquiritigenin => H2O + NADP + Butin  (cytosol)
   KEGG R08002; MetaNetX MNXR111585

18. flavanone,2-oxoglutarate:oxygen oxidoreductase (3-hydroxylating) (rxn07787_c0), EC 1.14.11.9
   O2 + 2-Oxoglutarate + Butin => CO2 + Succinate + Fustin  (cytosol)
   KEGG R07997; MetaNetX MNXR111580

19. flavanone,2-oxoglutarate:oxygen oxidoreductase (3-hydroxylating) (rxn15670_c0), EC 1.14.11.9
   O2 + 2-Oxoglutarate + (2S)-Flavanone => CO2 + Succinate + Dihydroflavonol  (cytosol)